One subsystem of unknown_taxon_SEED_model (freiburgermsu/CommScores), a genome-scale metabolic model of an organism or community that the file does not name: 19 reactions and 30 genes.
The model file names no subsystems; reactions are grouped by the subsystem or pathway that their identifiers have in BiGG, VMH, KEGG or MetaCyc, so a group may be only a fragment of its pathway.

reaction | equation | compartment | EC | gene rule | PMID
N Acetylneuraminate pyruvate lyase N acetyl D mannosamine forming | Neu5Ac <=> Pyruvate + N-Acetyl-D-mannosamine | cytosol | 2.7.1.59, 4.1.3.3, 4.2.1.66 | Ecoli_S20_assembly.RAST.CDS.3811 or Ecoli_S20_assembly.RAST.CDS.3811_mRNA | -
ATP:N-acyl-D-mannosamine 6-phosphotransferase | ATP + N-Acetyl-D-mannosamine => ADP + H+ + N-Acetylmannosamine 6-phosphate | cytosol | 2.7.1.60 | Ecoli_S20_assembly.RAST.CDS.3814 or Ecoli_S20_assembly.RAST.CDS.3814_mRNA | -
N-Acetyl-D-glucosamine 6-phosphate 2-epimerase | N-Acetyl-D-glucosamine 6-phosphate <=> N-Acetylmannosamine 6-phosphate | cytosol | 5.1.3.9 | Ecoli_S20_assembly.RAST.CDS.3813 or Ecoli_S20_assembly.RAST.CDS.3813_mRNA | -
N acetylmuramate 6 phosphate hydro lyase N acetyl D glucosamine 6 phosphate forming | H2O + MurNAc 6-phosphate <=> H+ + D-Lactate + N-Acetyl-D-glucosamine 6-phosphate | cytosol | 4.2.1.126 | Ecoli_S20_assembly.RAST.CDS.1731 | -
N-Acetyl-D-glucosamine-6-phosphate amidohydrolase | H2O + N-Acetyl-D-glucosamine 6-phosphate <=> Acetate + D-Glucosamine phosphate | cytosol | 3.5.1.25 | (Ecoli_S20_assembly.RAST.CDS.4014 or Ecoli_S20_assembly.RAST.CDS.4014_mRNA) or (Ecoli_S20_assembly.RAST.CDS.2161 or Ecoli_S20_assembly.RAST.CDS.2161_mRNA) | -
D glucosamine 6 phosphate aminohydrolase ketol isomerizing | H2O + D-Glucosamine phosphate => NH3 + D-fructose-6-phosphate | cytosol | 3.5.99.6 | Ecoli_S20_assembly.RAST.CDS.4013 or Ecoli_S20_assembly.RAST.CDS.4013_mRNA | -
D-Glucosamine 1-phosphate 1,6-phosphomutase | D-Glucosamine1-phosphate <=> D-Glucosamine phosphate | cytosol | 5.4.2.10 | Ecoli_S20_assembly.RAST.CDS.2120 or Ecoli_S20_assembly.RAST.CDS.2120_mRNA | -
UDP-N-acetylmuramate:NADP+ oxidoreductase | NADP + UDP-MurNAc <=> NADPH + H+ + UDP-N-acetylglucosamine enolpyruvate | cytosol | 1.1.1.158, 1.3.1.98 | (Ecoli_S20_assembly.RAST.CDS.4467 or Ecoli_S20_assembly.RAST.CDS.4467_mRNA) or Ecoli_S20_assembly.RAST.CDS.4467 | -
chitobiose N acetylglucosaminohydrolase | H2O + Chitobiose => 2 N-Acetyl-D-glucosamine | cytosol | 3.2.1.52 | Ecoli_S20_assembly.RAST.CDS.715 or Ecoli_S20_assembly.RAST.CDS.715_mRNA | -
ATP:N-acetyl-D-glucosamine 6-phosphotransferase | ATP + N-Acetyl-D-glucosamine => ADP + H+ + N-Acetyl-D-glucosamine 6-phosphate | cytosol | 2.7.1.59 | Ecoli_S20_assembly.RAST.CDS.727 or Ecoli_S20_assembly.RAST.CDS.727_mRNA | -
rxn07473 | NAD + UDPglucuronate => NADH + CO2 + UDP-L-Ara4O | cytosol | 1.1.1.305 | Ecoli_S20_assembly.RAST.CDS.1640 | -
rxn07474 | L-Glutamate + UDP-L-Ara4O <=> 2-Oxoglutarate + UDP-L-Ara4N | cytosol | 2.6.1.87, 2.6.1.92 | Ecoli_S20_assembly.RAST.CDS.1642 | -
rxn07475 | 10-Formyltetrahydrofolate + UDP-L-Ara4N <=> H+ + Tetrahydrofolate + UDP-L-Ara4FN | cytosol | 2.1.2.13 | Ecoli_S20_assembly.RAST.CDS.1640 | -
Acetyl-CoA:D-glucosamine-1-phosphate N-acetyltransferase | Acetyl-CoA + D-Glucosamine1-phosphate => CoA + H+ + N-Acetyl-D-glucosamine1-phosphate | cytosol | 2.3.1.157 | Ecoli_S20_assembly.RAST.CDS.2394 and Ecoli_S20_assembly.RAST.CDS.2394 | -
UTP:N-acetyl-alpha-D-glucosamine-1-phosphate uridylyltransferase | UTP + N-Acetyl-D-glucosamine1-phosphate => PPi + UDP-N-acetylglucosamine | cytosol | 2.7.7.23 | Ecoli_S20_assembly.RAST.CDS.2394 and Ecoli_S20_assembly.RAST.CDS.2394 | -
UDP-N-acetyl-D-glucosamine 2-epimerase | H2O + UDP-N-acetylglucosamine => UDP + N-Acetyl-D-mannosamine | cytosol | 3.2.1.183, 5.1.3.14 | Ecoli_S20_assembly.RAST.CDS.3413 or Ecoli_S20_assembly.RAST.CDS.3413_mRNA | -
UDP-N-acetyl-D-glucosamine 2-epimerase | UDP-N-acetylglucosamine <=> UDP-N-acetyl-D-mannosamine | cytosol | 5.1.3.14 | Ecoli_S20_assembly.RAST.CDS.3413 or Ecoli_S20_assembly.RAST.CDS.3413_mRNA | -
UDP-N-acetyl-D-mannosamine:NAD+ 1-oxidoreductase | H2O + 2 NAD + UDP-N-acetyl-D-mannosamine <=> 2 NADH + 3 H+ + UDP-N-acetyl-D-mannosaminouronate | cytosol | 1.1.1.-, 1.1.1.336 | (Ecoli_S20_assembly.RAST.CDS.3412 or Ecoli_S20_assembly.RAST.CDS.3412_mRNA) or Ecoli_S20_assembly.RAST.CDS.3412 | -
Phosphoenolpyruvate UDP N acetyl D glucosamine 1 carboxyvinyl transferase | UDP-N-acetylglucosamine + Phosphoenolpyruvate => Phosphate + UDP-N-acetylglucosamine enolpyruvate | cytosol | 2.5.1.7 | Ecoli_S20_assembly.RAST.CDS.2107 or Ecoli_S20_assembly.RAST.CDS.2107_mRNA | -

Genes: Ecoli_S20_assembly.RAST.CDS.3811, Ecoli_S20_assembly.RAST.CDS.3811_mRNA, Ecoli_S20_assembly.RAST.CDS.1642, Ecoli_S20_assembly.RAST.CDS.3413, Ecoli_S20_assembly.RAST.CDS.3413_mRNA, Ecoli_S20_assembly.RAST.CDS.4014, Ecoli_S20_assembly.RAST.CDS.4014_mRNA, Ecoli_S20_assembly.RAST.CDS.2161, Ecoli_S20_assembly.RAST.CDS.2161_mRNA, Ecoli_S20_assembly.RAST.CDS.1731, Ecoli_S20_assembly.RAST.CDS.3412, Ecoli_S20_assembly.RAST.CDS.3412_mRNA, Ecoli_S20_assembly.RAST.CDS.3814, Ecoli_S20_assembly.RAST.CDS.3814_mRNA, Ecoli_S20_assembly.RAST.CDS.4013, Ecoli_S20_assembly.RAST.CDS.4013_mRNA, Ecoli_S20_assembly.RAST.CDS.3813, Ecoli_S20_assembly.RAST.CDS.3813_mRNA, Ecoli_S20_assembly.RAST.CDS.4467, Ecoli_S20_assembly.RAST.CDS.4467_mRNA, Ecoli_S20_assembly.RAST.CDS.2107, Ecoli_S20_assembly.RAST.CDS.2107_mRNA, Ecoli_S20_assembly.RAST.CDS.715, Ecoli_S20_assembly.RAST.CDS.715_mRNA, Ecoli_S20_assembly.RAST.CDS.1640, Ecoli_S20_assembly.RAST.CDS.2394, Ecoli_S20_assembly.RAST.CDS.727, Ecoli_S20_assembly.RAST.CDS.727_mRNA, Ecoli_S20_assembly.RAST.CDS.2120, Ecoli_S20_assembly.RAST.CDS.2120_mRNA

Subsystem: Amino sugar and nucleotide sugar metabolism